Pathway: Lysine biosynthesis - Alteromonas mediterranea DE
KEGG pathway amc00300
Organism: Alteromonas mediterranea DE (Prokaryotes > Bacteria > other Gammaproteobacteria > Alteromonas)
The steps and any description are KEGG's general ones. This genome's genes are matched to them by orthology.
Only part of this genome's gene assignments is listed here.
Class: Metabolism > Amino acid metabolism

Lysine biosynthesis, succinyl-DAP pathway, aspartate => lysine (module M00016, partly present):
1) L-Aspartate => 4-Phospho-L-aspartate. ATP + L-Aspartate <=> ADP + 4-Phospho-L-aspartate (R00480, EC 2.7.2.4). Catalysed by bifunctional aspartokinase / homoserine dehydrogenase 1: thrA (MADE_1015480).
2) 4-Phospho-L-aspartate => L-Aspartate 4-semialdehyde. Reaction R02291.
3) L-Aspartate 4-semialdehyde => (2S,4S)-4-Hydroxy-2,3,4,5-tetrahydrodipicolinate. Reaction R10147.
4) (2S,4S)-4-Hydroxy-2,3,4,5-tetrahydrodipicolinate => 2,3,4,5-Tetrahydrodipicolinate. Reaction R04198 or R04199.
5) 2,3,4,5-Tetrahydrodipicolinate => N-Succinyl-2-L-amino-6-oxoheptanedioate. Succinyl-CoA + 2,3,4,5-Tetrahydrodipicolinate + H2O <=> CoA + N-Succinyl-2-L-amino-6-oxoheptanedioate (R04365, EC 2.3.1.117). Catalysed by 2,3,4,5-tetrahydropyridine-2,6-dicarboxylate N-succinyltransferase: dapD (MADE_1004950).
6) N-Succinyl-2-L-amino-6-oxoheptanedioate <=> N-Succinyl-LL-2,6-diaminoheptanedioate. N-Succinyl-LL-2,6-diaminoheptanedioate + 2-Oxoglutarate <=> N-Succinyl-2-L-amino-6-oxoheptanedioate + L-Glutamate (R04475, EC 2.6.1.17). Catalysed by acetylornithine/N-succinyldiaminopimelate aminotransferase: argD (MADE_1002510).
7) N-Succinyl-LL-2,6-diaminoheptanedioate => LL-2,6-Diaminoheptanedioate. N-Succinyl-LL-2,6-diaminoheptanedioate + H2O <=> Succinate + LL-2,6-Diaminoheptanedioate (R02734, EC 3.5.1.18). Catalysed by succinyl-diaminopimelate desuccinylase: MADE_1007790.
8) LL-2,6-Diaminoheptanedioate <=> meso-2,6-Diaminoheptanedioate (R02735, EC 5.1.1.7). Catalysed by diaminopimelate epimerase: dapF (MADE_1001010).
9) meso-2,6-Diaminoheptanedioate => L-Lysine. Reaction R00451.

Further reactions:
* UDP-N-acetylmuramoyl-L-alanyl-gamma-D-glutamyl-meso-2,6-diaminopimelate => UDP-N-acetylmuramoyl-L-alanyl-D-glutamyl-6-carboxy-L-lysyl-D-alanyl-D-alanine. ATP + UDP-N-acetylmuramoyl-L-alanyl-gamma-D-glutamyl-meso-2,6-diaminopimelate + D-Alanyl-D-alanine <=> ADP + Orthophosphate + UDP-N-acetylmuramoyl-L-alanyl-D-glutamyl-6-carboxy-L-lysyl-D-alanyl-D-alanine (R04617, EC 6.3.2.10). Catalysed by UDP-N-acetylmuramoyl-tripeptide--D-alanyl-D-alanine ligase: murF (MADE_1015170).
* L-Homoserine <=> L-Aspartate 4-semialdehyde. L-Homoserine + NAD+ <=> L-Aspartate 4-semialdehyde + NADH + H+ (R01773, EC 1.1.1.3). Catalysed by bifunctional aspartokinase / homoserine dehydrogenase 1: thrA.
* L-Homoserine <=> L-Aspartate 4-semialdehyde. L-Homoserine + NADP+ <=> L-Aspartate 4-semialdehyde + NADPH + H+ (R01775, EC 1.1.1.3). Catalysed by bifunctional aspartokinase / homoserine dehydrogenase 1: thrA.
